# Metabolic pathways - Paenibacillus lutimineralis (part 1 of 7)
KEGG pathway plut01100
Organism: Paenibacillus lutimineralis (Prokaryotes > Bacteria > Bacilli > Paenibacillus)
Derived from the reference map by orthology, which does not show that the pathway is active here.
Class: Pathway map

Fatty acid biosynthesis, elongation (module M00083, complete in this genome):
(1) Acetyl-[acyl-carrier protein] + Malonyl-[acyl-carrier protein] <=> Acetoacetyl-[acp]. Acetyl-[acyl-carrier protein] + Malonyl-[acyl-carrier protein] <=> Acetoacetyl-[acp] + CO2 + Acyl-carrier protein (R04355, EC 2.3.1.179). Catalysed by 3-oxoacyl-[acyl-carrier-protein] synthase II: fabF (EI981_15400), fabF (EI981_18015).
(2) Acetoacetyl-[acp] <=> (3R)-3-Hydroxybutanoyl-[acyl-carrier protein]. (3R)-3-Hydroxybutanoyl-[acyl-carrier protein] + NADP+ <=> Acetoacetyl-[acp] + NADPH + H+ (R04533, EC 1.1.1.100). Catalysed by 3-oxoacyl-[acyl-carrier protein] reductase: EI981_04140, EI981_12610, EI981_13085, EI981_13750, EI981_17475, fabG (EI981_18025), EI981_23250, EI981_23770, EI981_27190.
(3) (3R)-3-Hydroxybutanoyl-[acyl-carrier protein] <=> But-2-enoyl-[acyl-carrier protein]. (3R)-3-Hydroxybutanoyl-[acyl-carrier protein] <=> But-2-enoyl-[acyl-carrier protein] + H2O (R04428, EC 4.2.1.59). Catalysed by 3-hydroxyacyl-[acyl-carrier-protein] dehydratase: EI981_20580, fabZ (EI981_26425).
(4) But-2-enoyl-[acyl-carrier protein] <=> Butyryl-[acp]. Butyryl-[acp] + NAD+ <=> But-2-enoyl-[acyl-carrier protein] + NADH + H+ (R04429, EC 1.3.1.9). Catalysed by enoyl-[acyl-carrier protein] reductase / trans-2-enoyl-CoA reductase (NAD+): EI981_15195, EI981_16260.
(5) Butyryl-[acp] + Malonyl-[acyl-carrier protein] <=> 3-Oxohexanoyl-[acp]. Butyryl-[acp] + Malonyl-[acyl-carrier protein] <=> 3-Oxohexanoyl-[acp] + CO2 + Acyl-carrier protein (R04952, EC 2.3.1.179). Catalysed by 3-oxoacyl-[acyl-carrier-protein] synthase II: fabF.
(6) 3-Oxohexanoyl-[acp] <=> (3R)-3-Hydroxyhexanoyl-[acyl-carrier protein]. (3R)-3-Hydroxyhexanoyl-[acyl-carrier protein] + NADP+ <=> 3-Oxohexanoyl-[acp] + NADPH + H+ (R04953, EC 1.1.1.100). Catalysed by 3-oxoacyl-[acyl-carrier protein] reductase: EI981_04140, EI981_12610, EI981_13085, EI981_13750, EI981_17475, fabG, EI981_23250, EI981_23770, EI981_27190.
(7) (3R)-3-Hydroxyhexanoyl-[acyl-carrier protein] <=> trans-Hex-2-enoyl-[acp]. (3R)-3-Hydroxyhexanoyl-[acyl-carrier protein] <=> trans-Hex-2-enoyl-[acp] + H2O (R04954, EC 4.2.1.59). Catalysed by 3-hydroxyacyl-[acyl-carrier-protein] dehydratase: EI981_20580, fabZ.
(8) trans-Hex-2-enoyl-[acp] <=> Hexanoyl-[acp]. Hexanoyl-[acp] + NAD+ <=> trans-Hex-2-enoyl-[acp] + NADH + H+ (R04955, EC 1.3.1.9). Catalysed by enoyl-[acyl-carrier protein] reductase / trans-2-enoyl-CoA reductase (NAD+): EI981_15195, EI981_16260.
(9) Hexanoyl-[acp] + Malonyl-[acyl-carrier protein] <=> 3-Oxooctanoyl-[acp]. Hexanoyl-[acp] + Malonyl-[acyl-carrier protein] <=> 3-Oxooctanoyl-[acp] + CO2 + Acyl-carrier protein (R04957, EC 2.3.1.179). Catalysed by 3-oxoacyl-[acyl-carrier-protein] synthase II: fabF.
(10) 3-Oxooctanoyl-[acp] <=> (3R)-3-Hydroxyoctanoyl-[acyl-carrier protein]. (3R)-3-Hydroxyoctanoyl-[acyl-carrier protein] + NADP+ <=> 3-Oxooctanoyl-[acp] + NADPH + H+ (R04536, EC 1.1.1.100). Catalysed by 3-oxoacyl-[acyl-carrier protein] reductase: EI981_04140, EI981_12610, EI981_13085, EI981_13750, EI981_17475, fabG, EI981_23250, EI981_23770, EI981_27190.
(11) (3R)-3-Hydroxyoctanoyl-[acyl-carrier protein] <=> trans-Oct-2-enoyl-[acp]. (3R)-3-Hydroxyoctanoyl-[acyl-carrier protein] <=> trans-Oct-2-enoyl-[acp] + H2O (R04537, EC 4.2.1.59). Catalysed by 3-hydroxyacyl-[acyl-carrier-protein] dehydratase: EI981_20580, fabZ.
(12) trans-Oct-2-enoyl-[acp] <=> Octanoyl-[acp]. Octanoyl-[acp] + NAD+ <=> trans-Oct-2-enoyl-[acp] + NADH + H+ (R04958, EC 1.3.1.9). Catalysed by enoyl-[acyl-carrier protein] reductase / trans-2-enoyl-CoA reductase (NAD+): EI981_15195, EI981_16260.
(13) Octanoyl-[acp] + Malonyl-[acyl-carrier protein] <=> 3-Oxodecanoyl-[acp]. Octanoyl-[acp] + Malonyl-[acyl-carrier protein] <=> 3-Oxodecanoyl-[acp] + CO2 + Acyl-carrier protein (R04960, EC 2.3.1.179). Catalysed by 3-oxoacyl-[acyl-carrier-protein] synthase II: fabF.
(14) 3-Oxodecanoyl-[acp] <=> (3R)-3-Hydroxydecanoyl-[acyl-carrier protein]. (3R)-3-Hydroxydecanoyl-[acyl-carrier protein] + NADP+ <=> 3-Oxodecanoyl-[acp] + NADPH (R04534, EC 1.1.1.100). Catalysed by 3-oxoacyl-[acyl-carrier protein] reductase: EI981_04140, EI981_12610, EI981_13085, EI981_13750, EI981_17475, fabG, EI981_23250, EI981_23770, EI981_27190.
(15) (3R)-3-Hydroxydecanoyl-[acyl-carrier protein] <=> trans-Dec-2-enoyl-[acp]. (3R)-3-Hydroxydecanoyl-[acyl-carrier protein] <=> trans-Dec-2-enoyl-[acp] + H2O (R04535, EC 4.2.1.59). Catalysed by 3-hydroxyacyl-[acyl-carrier-protein] dehydratase: EI981_20580, fabZ.
(16) trans-Dec-2-enoyl-[acp] <=> Decanoyl-[acp]. Decanoyl-[acp] + NAD+ <=> trans-Dec-2-enoyl-[acp] + NADH + H+ (R04961, EC 1.3.1.9). Catalysed by enoyl-[acyl-carrier protein] reductase / trans-2-enoyl-CoA reductase (NAD+): EI981_15195, EI981_16260.
(17) Decanoyl-[acp] + Malonyl-[acyl-carrier protein] <=> 3-Oxododecanoyl-[acp]. Decanoyl-[acp] + Malonyl-[acyl-carrier protein] <=> 3-Oxododecanoyl-[acp] + CO2 + Acyl-carrier protein (R04963, EC 2.3.1.179). Catalysed by 3-oxoacyl-[acyl-carrier-protein] synthase II: fabF.
(18) 3-Oxododecanoyl-[acp] <=> (3R)-3-Hydroxydodecanoyl-[acyl-carrier protein]. (3R)-3-Hydroxydodecanoyl-[acyl-carrier protein] + NADP+ <=> 3-Oxododecanoyl-[acp] + NADPH + H+ (R04964, EC 1.1.1.100). Catalysed by 3-oxoacyl-[acyl-carrier protein] reductase: EI981_04140, EI981_12610, EI981_13085, EI981_13750, EI981_17475, fabG, EI981_23250, EI981_23770, EI981_27190.
(19) (3R)-3-Hydroxydodecanoyl-[acyl-carrier protein] <=> trans-Dodec-2-enoyl-[acp]. (3R)-3-Hydroxydodecanoyl-[acyl-carrier protein] <=> trans-Dodec-2-enoyl-[acp] + H2O (R04965, EC 4.2.1.59). Catalysed by 3-hydroxyacyl-[acyl-carrier-protein] dehydratase: EI981_20580, fabZ.
(20) trans-Dodec-2-enoyl-[acp] <=> Dodecanoyl-[acyl-carrier protein]. Dodecanoyl-[acyl-carrier protein] + NAD+ <=> trans-Dodec-2-enoyl-[acp] + NADH + H+ (R04724, EC 1.3.1.9). Catalysed by enoyl-[acyl-carrier protein] reductase / trans-2-enoyl-CoA reductase (NAD+): EI981_15195, EI981_16260.
(21) Dodecanoyl-[acyl-carrier protein] + Malonyl-[acyl-carrier protein] <=> 3-Oxotetradecanoyl-[acp]. Dodecanoyl-[acyl-carrier protein] + Malonyl-[acyl-carrier protein] <=> 3-Oxotetradecanoyl-[acp] + CO2 + Acyl-carrier protein (R04726, EC 2.3.1.179). Catalysed by 3-oxoacyl-[acyl-carrier-protein] synthase II: fabF.
(22) 3-Oxotetradecanoyl-[acp] <=> (3R)-3-Hydroxytetradecanoyl-[acyl-carrier protein]. (3R)-3-Hydroxytetradecanoyl-[acyl-carrier protein] + NADP+ <=> 3-Oxotetradecanoyl-[acp] + NADPH + H+ (R04566, EC 1.1.1.100). Catalysed by 3-oxoacyl-[acyl-carrier protein] reductase: EI981_04140, EI981_12610, EI981_13085, EI981_13750, EI981_17475, fabG, EI981_23250, EI981_23770, EI981_27190.
(23) (3R)-3-Hydroxytetradecanoyl-[acyl-carrier protein] <=> trans-Tetradec-2-enoyl-[acp]. (3R)-3-Hydroxytetradecanoyl-[acyl-carrier protein] <=> trans-Tetradec-2-enoyl-[acp] + H2O (R04568, EC 4.2.1.59). Catalysed by 3-hydroxyacyl-[acyl-carrier-protein] dehydratase: EI981_20580, fabZ.
(24) trans-Tetradec-2-enoyl-[acp] <=> Tetradecanoyl-[acp]. Tetradecanoyl-[acp] + NAD+ <=> trans-Tetradec-2-enoyl-[acp] + NADH + H+ (R04966, EC 1.3.1.9). Catalysed by enoyl-[acyl-carrier protein] reductase / trans-2-enoyl-CoA reductase (NAD+): EI981_15195, EI981_16260.
(25) Tetradecanoyl-[acp] + Malonyl-[acyl-carrier protein] <=> 3-Oxohexadecanoyl-[acp]. Tetradecanoyl-[acp] + Malonyl-[acyl-carrier protein] <=> 3-Oxohexadecanoyl-[acp] + CO2 + Acyl-carrier protein (R04968, EC 2.3.1.179). Catalysed by 3-oxoacyl-[acyl-carrier-protein] synthase II: fabF.
(26) 3-Oxohexadecanoyl-[acp] <=> (3R)-3-Hydroxypalmitoyl-[acyl-carrier protein]. (3R)-3-Hydroxypalmitoyl-[acyl-carrier protein] + NADP+ <=> 3-Oxohexadecanoyl-[acp] + NADPH + H+ (R04543, EC 1.1.1.100). Catalysed by 3-oxoacyl-[acyl-carrier protein] reductase: EI981_04140, EI981_12610, EI981_13085, EI981_13750, EI981_17475, fabG, EI981_23250, EI981_23770, EI981_27190.
(27) (3R)-3-Hydroxypalmitoyl-[acyl-carrier protein] <=> trans-Hexadec-2-enoyl-[acp]. (3R)-3-Hydroxypalmitoyl-[acyl-carrier protein] <=> trans-Hexadec-2-enoyl-[acp] + H2O (R04544, EC 4.2.1.59). Catalysed by 3-hydroxyacyl-[acyl-carrier-protein] dehydratase: EI981_20580, fabZ.
(28) trans-Hexadec-2-enoyl-[acp] <=> Hexadecanoyl-[acp]. Hexadecanoyl-[acp] + NAD+ <=> trans-Hexadec-2-enoyl-[acp] + NADH + H+ (R04969, EC 1.3.1.9). Catalysed by enoyl-[acyl-carrier protein] reductase / trans-2-enoyl-CoA reductase (NAD+): EI981_15195, EI981_16260.

Citrate cycle (TCA cycle, Krebs cycle) (module M00009, complete in this genome):
(1) Acetyl-CoA + Oxaloacetate <=> Citrate. Citrate + CoA <=> Acetyl-CoA + H2O + Oxaloacetate (R00351, EC 2.3.3.5). Catalysed by 2-methylcitrate synthase: EI981_19925.
(2) Citrate <=> Isocitrate. Citrate <=> cis-Aconitate + H2O (R01325, EC 4.2.1.3). Catalysed by aconitate hydratase A / 2-methylisocitrate dehydratase: acnA (EI981_03725). Then: Isocitrate <=> cis-Aconitate + H2O (R01900, EC 4.2.1.3). Catalysed by aconitate hydratase A / 2-methylisocitrate dehydratase: acnA. Alternatively: Citrate <=> Isocitrate (R01324, EC 4.2.1.3). Catalysed by aconitate hydratase A / 2-methylisocitrate dehydratase: acnA.
(3) Isocitrate <=> 2-Oxoglutarate. Isocitrate + NADP+ <=> Oxalosuccinate + NADPH + H+ (R01899, EC 1.1.1.42). Catalysed by isocitrate dehydrogenase: EI981_19920. Then: Oxalosuccinate <=> 2-Oxoglutarate + CO2 (R00268, EC 1.1.1.42). Catalysed by isocitrate dehydrogenase: EI981_19920. Alternatively: Isocitrate + NADP+ <=> 2-Oxoglutarate + CO2 + NADPH + H+ (R00267, EC 1.1.1.42). Catalysed by isocitrate dehydrogenase: EI981_19920.
(4) 2-Oxoglutarate + Enzyme N6-(lipoyl)lysine => [Dihydrolipoyllysine-residue succinyltransferase] S-succinyldihydrolipoyllysine. Reaction R00621 then R03316 or R01700. No gene is listed for this step.
(5) [Dihydrolipoyllysine-residue succinyltransferase] S-succinyldihydrolipoyllysine => Succinyl-CoA + Enzyme N6-(dihydrolipoyl)lysine. Reaction R02570. No gene is listed for this step.
(6) Enzyme N6-(dihydrolipoyl)lysine <=> Enzyme N6-(lipoyl)lysine. Enzyme N6-(dihydrolipoyl)lysine + NAD+ <=> Enzyme N6-(lipoyl)lysine + NADH + H+ (R07618, EC 1.8.1.4). Catalysed by dihydrolipoyl dehydrogenase: lpdA (EI981_09965), lpdA (EI981_11420), lpdA (EI981_12330), lpdA (EI981_18945).
Alternative to steps 4-5: 2-Oxoglutarate <=> Succinyl-CoA. 2 Reduced ferredoxin + Succinyl-CoA + CO2 + 2 H+ <=> 2 Oxidized ferredoxin + 2-Oxoglutarate + CoA (R01197, EC 1.2.7.11, 1.2.7.3). Catalysed by 2-oxoglutarate/2-oxoacid ferredoxin oxidoreductase subunit alpha: EI981_17405; 2-oxoglutarate/2-oxoacid ferredoxin oxidoreductase subunit beta: EI981_17400.
(7) Succinyl-CoA <=> Succinate. ATP + Succinate + CoA <=> ADP + Orthophosphate + Succinyl-CoA (R00405, EC 6.2.1.5). Catalysed by succinyl-CoA synthetase alpha subunit: sucD (EI981_17890); succinyl-CoA synthetase beta subunit: EI981_17895.
(8) Succinate <=> Fumarate. Quinone + Succinate <=> Hydroquinone + Fumarate (R02164, EC 1.3.5.1). Catalysed by succinate dehydrogenase flavoprotein subunit: sdhA (EI981_23640); succinate dehydrogenase iron-sulfur subunit: sdhB (EI981_23635); succinate dehydrogenase cytochrome b subunit: EI981_23645.
(9) Fumarate <=> (S)-Malate. (S)-Malate <=> Fumarate + H2O (R01082, EC 4.2.1.2). Catalysed by fumarate hydratase, class I: EI981_19900.
(10) (S)-Malate <=> Oxaloacetate. (S)-Malate + Quinone <=> Oxaloacetate + Hydroquinone (R00361, EC 1.1.5.4). Catalysed by malate dehydrogenase (quinone): EI981_27800.

Tetrahydrofolate biosynthesis, GTP => THF (module M00126, complete in this genome):
(1) GTP <=> Formamidopyrimidine nucleoside triphosphate. GTP + H2O <=> Formamidopyrimidine nucleoside triphosphate (R00428, EC 3.5.4.16). Catalysed by GTP cyclohydrolase IA: folE (EI981_03690).
(2) Formamidopyrimidine nucleoside triphosphate <=> 2,5-Diaminopyrimidine nucleoside triphosphate. Formamidopyrimidine nucleoside triphosphate + H2O <=> 2,5-Diaminopyrimidine nucleoside triphosphate + Formate (R05046, EC 3.5.4.16). Catalysed by GTP cyclohydrolase IA: folE.
(3) 2,5-Diaminopyrimidine nucleoside triphosphate <=> 2,5-Diamino-6-(5'-triphosphoryl-3',4'-trihydroxy-2'-oxopentyl)-amino-4-oxopyrimidine (R05048, EC 3.5.4.16). Catalysed by GTP cyclohydrolase IA: folE.
(4) 2,5-Diamino-6-(5'-triphosphoryl-3',4'-trihydroxy-2'-oxopentyl)-amino-4-oxopyrimidine <=> 7,8-Dihydroneopterin 3'-triphosphate. 7,8-Dihydroneopterin 3'-triphosphate + H2O <=> 2,5-Diamino-6-(5'-triphosphoryl-3',4'-trihydroxy-2'-oxopentyl)-amino-4-oxopyrimidine (R04639, EC 3.5.4.16). Catalysed by GTP cyclohydrolase IA: folE.
(5) 7,8-Dihydroneopterin 3'-triphosphate <=> Dihydroneopterin phosphate. Reaction R04638. No gene is listed for this step.
(6) Dihydroneopterin phosphate <=> 7,8-Dihydroneopterin. Reaction R04621. No gene is listed for this step.
Alternative to steps 5-6: 7,8-Dihydroneopterin 3'-triphosphate <=> 7,8-Dihydroneopterin. 7,8-Dihydroneopterin 3'-triphosphate + 3 H2O <=> 7,8-Dihydroneopterin + 3 Orthophosphate (R04620, EC 3.1.3.1). Catalysed by alkaline phosphatase: EI981_16550.
(7) 7,8-Dihydroneopterin <=> 6-(Hydroxymethyl)-7,8-dihydropterin. 7,8-Dihydroneopterin <=> Glycolaldehyde + 6-(Hydroxymethyl)-7,8-dihydropterin (R03504, EC 4.1.2.25). Catalysed by 7,8-dihydroneopterin aldolase/epimerase/oxygenase: folB (EI981_00360).
(8) 6-(Hydroxymethyl)-7,8-dihydropterin <=> 6-Hydroxymethyl-7,8-dihydropterin diphosphate. ATP + 6-(Hydroxymethyl)-7,8-dihydropterin <=> AMP + 6-Hydroxymethyl-7,8-dihydropterin diphosphate (R03503, EC 2.7.6.3). Catalysed by 2-amino-4-hydroxy-6-hydroxymethyldihydropteridine diphosphokinase: folK (EI981_00365).
(9) From the product of step 7: 6-(Hydroxymethyl)-7,8-dihydropterin <=> Dihydropteroate. 6-(Hydroxymethyl)-7,8-dihydropterin + 4-Aminobenzoate <=> Dihydropteroate + H2O (R03066, EC 2.5.1.15). Catalysed by dihydropteroate synthase: folP (EI981_00355).
(10) From the product of step 8: 6-Hydroxymethyl-7,8-dihydropterin diphosphate <=> Dihydropteroate. 6-Hydroxymethyl-7,8-dihydropterin diphosphate + 4-Aminobenzoate <=> Diphosphate + Dihydropteroate (R03067, EC 2.5.1.15). Catalysed by dihydropteroate synthase: folP.
(11) Dihydropteroate <=> Dihydrofolate. ATP + Dihydropteroate + L-Glutamate <=> ADP + Orthophosphate + Dihydrofolate (R02237, EC 6.3.2.12, 6.3.2.17). Catalysed by dihydrofolate synthase / folylpolyglutamate synthase: EI981_23130.
(12) Dihydrofolate <=> Tetrahydrofolate. Tetrahydrofolate + NAD+ <=> Dihydrofolate + NADH + H+ (R00936, EC 1.5.1.3). Catalysed by dihydrofolate reductase: EI981_11505. Alternatively: Tetrahydrofolate + NADP+ <=> Dihydrofolate + NADPH + H+ (R00939, EC 1.5.1.3). Catalysed by dihydrofolate reductase: EI981_11505.

De novo purine biosynthesis, PRPP + glutamine => IMP (module M00048, complete in this genome):
(1) 5-Phospho-alpha-D-ribose 1-diphosphate + L-Glutamine <=> 5-Phosphoribosylamine. 5-Phosphoribosylamine + Diphosphate + L-Glutamate <=> L-Glutamine + 5-Phospho-alpha-D-ribose 1-diphosphate + H2O (R01072, EC 2.4.2.14). Catalysed by amidophosphoribosyltransferase: EI981_04245.
(2) 5-Phosphoribosylamine <=> 5'-Phosphoribosylglycinamide. ATP + 5-Phosphoribosylamine + Glycine <=> ADP + Orthophosphate + 5'-Phosphoribosylglycinamide (R04144, EC 6.3.4.13). Catalysed by phosphoribosylamine---glycine ligase: purD (EI981_04265).
(3) 5'-Phosphoribosylglycinamide <=> 5'-Phosphoribosyl-N-formylglycinamide. 10-Formyltetrahydrofolate + 5'-Phosphoribosylglycinamide <=> Tetrahydrofolate + 5'-Phosphoribosyl-N-formylglycinamide (R04325, EC 2.1.2.2). Catalysed by phosphoribosylglycinamide formyltransferase 1: purN (EI981_04255). Alternatively: Formate + ATP + 5'-Phosphoribosylglycinamide <=> ADP + Orthophosphate + 5'-Phosphoribosyl-N-formylglycinamide (R06974, EC 6.3.1.21). Catalysed by phosphoribosylglycinamide formyltransferase 2: EI981_10765.
(4) 5'-Phosphoribosyl-N-formylglycinamide <=> 2-(Formamido)-N1-(5'-phosphoribosyl)acetamidine. ATP + 5'-Phosphoribosyl-N-formylglycinamide + L-Glutamine + H2O <=> ADP + Orthophosphate + 2-(Formamido)-N1-(5'-phosphoribosyl)acetamidine + L-Glutamate (R04463, EC 6.3.5.3). Catalysed by phosphoribosylformylglycinamidine synthase subunit PurS: purS (EI981_04230); phosphoribosylformylglycinamidine synthase subunit PurQ / glutaminase: purQ (EI981_04235); phosphoribosylformylglycinamidine synthase subunit PurL: purL (EI981_04240).
(5) 2-(Formamido)-N1-(5'-phosphoribosyl)acetamidine <=> Aminoimidazole ribotide. ATP + 2-(Formamido)-N1-(5'-phosphoribosyl)acetamidine <=> ADP + Orthophosphate + Aminoimidazole ribotide (R04208, EC 6.3.3.1). Catalysed by phosphoribosylformylglycinamidine cyclo-ligase: EI981_04250.
(6) Aminoimidazole ribotide <=> 5-Carboxyamino-1-(5-phospho-D-ribosyl)imidazole. ATP + Aminoimidazole ribotide + HCO3- <=> ADP + Orthophosphate + 5-Carboxyamino-1-(5-phospho-D-ribosyl)imidazole (R07404, EC 6.3.4.18). Catalysed by 5-(carboxyamino)imidazole ribonucleotide synthase: purK (EI981_04215).
(7) 5-Carboxyamino-1-(5-phospho-D-ribosyl)imidazole <=> 1-(5-Phospho-D-ribosyl)-5-amino-4-imidazolecarboxylate (R07405, EC 5.4.99.18). Catalysed by 5-(carboxyamino)imidazole ribonucleotide mutase: purE (EI981_04210).
(8) 1-(5-Phospho-D-ribosyl)-5-amino-4-imidazolecarboxylate <=> 1-(5'-Phosphoribosyl)-5-amino-4-(N-succinocarboxamide)-imidazole. ATP + 1-(5-Phospho-D-ribosyl)-5-amino-4-imidazolecarboxylate + L-Aspartate <=> ADP + Orthophosphate + 1-(5'-Phosphoribosyl)-5-amino-4-(N-succinocarboxamide)-imidazole (R04591, EC 6.3.2.6). Catalysed by phosphoribosylaminoimidazole-succinocarboxamide synthase: EI981_04225.
(9) 1-(5'-Phosphoribosyl)-5-amino-4-(N-succinocarboxamide)-imidazole <=> 1-(5'-Phosphoribosyl)-5-amino-4-imidazolecarboxamide. 1-(5'-Phosphoribosyl)-5-amino-4-(N-succinocarboxamide)-imidazole <=> Fumarate + 1-(5'-Phosphoribosyl)-5-amino-4-imidazolecarboxamide (R04559, EC 4.3.2.2). Catalysed by adenylosuccinate lyase: purB (EI981_04220).
(10) 1-(5'-Phosphoribosyl)-5-amino-4-imidazolecarboxamide <=> 1-(5'-Phosphoribosyl)-5-formamido-4-imidazolecarboxamide. 10-Formyltetrahydrofolate + 1-(5'-Phosphoribosyl)-5-amino-4-imidazolecarboxamide <=> Tetrahydrofolate + 1-(5'-Phosphoribosyl)-5-formamido-4-imidazolecarboxamide (R04560, EC 2.1.2.3). Catalysed by phosphoribosylaminoimidazolecarboxamide formyltransferase / IMP cyclohydrolase: purH (EI981_04260).
(11) 1-(5'-Phosphoribosyl)-5-formamido-4-imidazolecarboxamide <=> IMP. IMP + H2O <=> 1-(5'-Phosphoribosyl)-5-formamido-4-imidazolecarboxamide (R01127, EC 3.5.4.10). Catalysed by phosphoribosylaminoimidazolecarboxamide formyltransferase / IMP cyclohydrolase: purH.

Valine/isoleucine biosynthesis, pyruvate => valine / 2-oxobutanoate => isoleucine (module M00019, complete in this genome):
(1) Pyruvate <=> (S)-2-Acetolactate. (S)-2-Acetolactate + CO2 <=> 2 Pyruvate (R00226, EC 2.2.1.6). Catalysed by acetolactate synthase I/II/III large subunit: EI981_12600, ilvB (EI981_21150); acetolactate synthase I/III small subunit: ilvN (EI981_21145).
(2) (S)-2-Acetolactate <=> 3-Hydroxy-3-methyl-2-oxobutanoic acid (R05071, EC 1.1.1.86). Catalysed by ketol-acid reductoisomerase: ilvC (EI981_21140).
(3) 3-Hydroxy-3-methyl-2-oxobutanoic acid => (R)-2,3-Dihydroxy-3-methylbutanoate. (R)-2,3-Dihydroxy-3-methylbutanoate + NADP+ <=> 3-Hydroxy-3-methyl-2-oxobutanoic acid + NADPH + H+ (R04440, EC 1.1.1.86). Catalysed by ketol-acid reductoisomerase: ilvC.
Alternative to steps 2-3: (S)-2-Acetolactate => (R)-2,3-Dihydroxy-3-methylbutanoate. (R)-2,3-Dihydroxy-3-methylbutanoate + NADP+ <=> (S)-2-Acetolactate + NADPH + H+ (R04439, EC 1.1.1.86). Catalysed by ketol-acid reductoisomerase: ilvC.
(4) (R)-2,3-Dihydroxy-3-methylbutanoate <=> 3-Methyl-2-oxobutanoic acid. (R)-2,3-Dihydroxy-3-methylbutanoate <=> 3-Methyl-2-oxobutanoic acid + H2O (R04441, EC 4.2.1.9). Catalysed by dihydroxy-acid dehydratase: ilvD (EI981_22370).
(5) 3-Methyl-2-oxobutanoic acid <=> L-Valine. L-Valine + 2-Oxoglutarate <=> 3-Methyl-2-oxobutanoic acid + L-Glutamate (R01214, EC 2.6.1.42). Catalysed by branched-chain amino acid aminotransferase: EI981_10870, ilvE (EI981_23005).
(6) New starting compound: 2-Oxobutanoate <=> (S)-2-Aceto-2-hydroxybutanoate. Pyruvate + 2-Oxobutanoate <=> (S)-2-Aceto-2-hydroxybutanoate + CO2 (R08648, EC 2.2.1.6). Catalysed by acetolactate synthase I/II/III large subunit: EI981_12600, ilvB; acetolactate synthase I/III small subunit: ilvN.
(7) (S)-2-Aceto-2-hydroxybutanoate <=> (R)-3-Hydroxy-3-methyl-2-oxopentanoate (R05069, EC 1.1.1.86). Catalysed by ketol-acid reductoisomerase: ilvC.
(8) (R)-3-Hydroxy-3-methyl-2-oxopentanoate => (R)-2,3-Dihydroxy-3-methylpentanoate. (R)-2,3-Dihydroxy-3-methylpentanoate + NADP+ <=> (R)-3-Hydroxy-3-methyl-2-oxopentanoate + NADPH + H+ (R05068, EC 1.1.1.86). Catalysed by ketol-acid reductoisomerase: ilvC.
(9) (R)-2,3-Dihydroxy-3-methylpentanoate <=> (S)-3-Methyl-2-oxopentanoic acid. (R)-2,3-Dihydroxy-3-methylpentanoate <=> (S)-3-Methyl-2-oxopentanoic acid + H2O (R05070, EC 4.2.1.9). Catalysed by dihydroxy-acid dehydratase: ilvD.
(10) (S)-3-Methyl-2-oxopentanoic acid <=> L-Isoleucine. L-Isoleucine + 2-Oxoglutarate <=> (S)-3-Methyl-2-oxopentanoic acid + L-Glutamate (R02199, EC 2.6.1.42). Catalysed by branched-chain amino acid aminotransferase: EI981_10870, ilvE.

Histidine biosynthesis, PRPP => histidine (module M00026, complete in this genome):
(1) 5-Phospho-alpha-D-ribose 1-diphosphate <=> 1-(5-Phospho-D-ribosyl)-ATP. 1-(5-Phospho-D-ribosyl)-ATP + Diphosphate <=> ATP + 5-Phospho-alpha-D-ribose 1-diphosphate (R01071, EC 2.4.2.17). Catalysed by ATP phosphoribosyltransferase: EI981_00800; ATP phosphoribosyltransferase regulatory subunit: EI981_00795.
(2) 1-(5-Phospho-D-ribosyl)-ATP <=> Phosphoribosyl-AMP. 1-(5-Phospho-D-ribosyl)-ATP + H2O <=> Phosphoribosyl-AMP + Diphosphate (R04035, EC 3.6.1.31). Catalysed by phosphoribosyl-AMP cyclohydrolase / phosphoribosyl-ATP pyrophosphohydrolase: EI981_00830.
(3) Phosphoribosyl-AMP <=> 5-(5-Phospho-D-ribosylaminoformimino)-1-(5-phosphoribosyl)-imidazole-4-carboxamide. Phosphoribosyl-AMP + H2O <=> 5-(5-Phospho-D-ribosylaminoformimino)-1-(5-phosphoribosyl)-imidazole-4-carboxamide (R04037, EC 3.5.4.19). Catalysed by phosphoribosyl-AMP cyclohydrolase / phosphoribosyl-ATP pyrophosphohydrolase: EI981_00830.
(4) 5-(5-Phospho-D-ribosylaminoformimino)-1-(5-phosphoribosyl)-imidazole-4-carboxamide <=> N-(5'-Phospho-D-1'-ribulosylformimino)-5-amino-1-(5''-phospho-D-ribosyl)-4-imidazolecarboxamide (R04640, EC 5.3.1.16). Catalysed by phosphoribosylformimino-5-aminoimidazole carboxamide ribotide isomerase: hisA (EI981_00820).
(5) N-(5'-Phospho-D-1'-ribulosylformimino)-5-amino-1-(5''-phospho-D-ribosyl)-4-imidazolecarboxamide <=> D-erythro-1-(Imidazol-4-yl)glycerol 3-phosphate. N-(5'-Phospho-D-1'-ribulosylformimino)-5-amino-1-(5''-phospho-D-ribosyl)-4-imidazolecarboxamide + L-Glutamine <=> D-erythro-1-(Imidazol-4-yl)glycerol 3-phosphate + 1-(5'-Phosphoribosyl)-5-amino-4-imidazolecarboxamide + L-Glutamate (R04558, EC 4.3.2.10). Catalysed by imidazole glycerol-phosphate synthase subunit HisF: hisF (EI981_00825); imidazole glycerol-phosphate synthase subunit HisH: hisH (EI981_00815).
(6) D-erythro-1-(Imidazol-4-yl)glycerol 3-phosphate <=> 3-(Imidazol-4-yl)-2-oxopropyl phosphate. D-erythro-1-(Imidazol-4-yl)glycerol 3-phosphate <=> 3-(Imidazol-4-yl)-2-oxopropyl phosphate + H2O (R03457, EC 4.2.1.19). Catalysed by imidazoleglycerol-phosphate dehydratase: hisB (EI981_00810).
(7) 3-(Imidazol-4-yl)-2-oxopropyl phosphate <=> L-Histidinol phosphate. L-Histidinol phosphate + 2-Oxoglutarate <=> 3-(Imidazol-4-yl)-2-oxopropyl phosphate + L-Glutamate (R03243, EC 2.6.1.9). Catalysed by histidinol-phosphate aminotransferase: EI981_10395, EI981_15665, EI981_18720.
(8) L-Histidinol phosphate <=> L-Histidinol. L-Histidinol phosphate + H2O <=> L-Histidinol + Orthophosphate (R03013, EC 3.1.3.15). Catalysed by histidinol-phosphatase (PHP family): hisJ (EI981_00835), EI981_05815, EI981_23590.
(9) L-Histidinol <=> L-Histidinal. L-Histidinol + NAD+ <=> L-Histidinal + NADH + H+ (R03012, EC 1.1.1.23). Catalysed by histidinol dehydrogenase: hisD (EI981_00805).
(10) L-Histidinal <=> L-Histidine. L-Histidinal + H2O + NAD+ <=> L-Histidine + NADH + H+ (R01163, EC 1.1.1.23). Catalysed by histidinol dehydrogenase: hisD.

Glycolysis (Embden-Meyerhof pathway), glucose => pyruvate (module M00001, complete in this genome):
(1) alpha-D-Glucose <=> alpha-D-Glucose 6-phosphate. ATP + alpha-D-Glucose <=> ADP + alpha-D-Glucose 6-phosphate (R01786, EC 2.7.1.2). Catalysed by glucokinase: EI981_00930, EI981_02380, EI981_08860, EI981_23330.
(2) alpha-D-Glucose 6-phosphate <=> D-Fructose 6-phosphate (R13199, EC 5.3.1.9). Catalysed by glucose-6-phosphate isomerase: EI981_21680.
(3) D-Fructose 6-phosphate <=> D-Fructose 1,6-bisphosphate. ATP + D-Fructose 6-phosphate <=> ADP + D-Fructose 1,6-bisphosphate (R00756, EC 2.7.1.11). Catalysed by 6-phosphofructokinase 1: pfkA (EI981_19355).
(4) D-Fructose 1,6-bisphosphate <=> Glycerone phosphate + D-Glyceraldehyde 3-phosphate (R01068, EC 4.1.2.13). Catalysed by fructose-bisphosphate aldolase, class I: EI981_16485; fructose-bisphosphate aldolase, class II: fba (EI981_00585).
(5) Glycerone phosphate <=> D-Glyceraldehyde 3-phosphate. D-Glyceraldehyde 3-phosphate <=> Glycerone phosphate (R01015, EC 5.3.1.1). Catalysed by triosephosphate isomerase (TIM): EI981_01060.
(6) D-Glyceraldehyde 3-phosphate <=> 3-Phospho-D-glyceroyl phosphate. D-Glyceraldehyde 3-phosphate + Orthophosphate + NAD+ <=> 3-Phospho-D-glyceroyl phosphate + NADH + H+ (R01061, EC 1.2.1.12). Catalysed by glyceraldehyde 3-phosphate dehydrogenase (phosphorylating): gap (EI981_01050).
(7) 3-Phospho-D-glyceroyl phosphate <=> 3-Phospho-D-glycerate. ATP + 3-Phospho-D-glycerate <=> ADP + 3-Phospho-D-glyceroyl phosphate (R01512, EC 2.7.2.3). Catalysed by phosphoglycerate kinase: EI981_01055.
(8) 3-Phospho-D-glycerate <=> 2-Phospho-D-glycerate. 2-Phospho-D-glycerate <=> 3-Phospho-D-glycerate (R01518, EC 5.4.2.11, 5.4.2.12). Catalysed by 2,3-bisphosphoglycerate-dependent phosphoglycerate mutase: EI981_17255, EI981_18090; 2,3-bisphosphoglycerate-independent phosphoglycerate mutase: EI981_01065; 2,3-bisphosphoglycerate-dependent phosphoglycerate mutase: EI981_10965; 2,3-bisphosphoglycerate-independent phosphoglycerate mutase: apgM (EI981_03830).
(9) 2-Phospho-D-glycerate <=> Phosphoenolpyruvate. 2-Phospho-D-glycerate <=> Phosphoenolpyruvate + H2O (R00658, EC 4.2.1.11). Catalysed by enolase 1/2/3: EI981_01070.
(10) Phosphoenolpyruvate <=> Pyruvate. ATP + Pyruvate <=> ADP + Phosphoenolpyruvate (R00200, EC 2.7.1.40). Catalysed by pyruvate kinase: pyk (EI981_19950).

Methionine biosynthesis, aspartate => homoserine => methionine (module M00017, complete in this genome):
(1) L-Aspartate <=> 4-Phospho-L-aspartate. ATP + L-Aspartate <=> ADP + 4-Phospho-L-aspartate (R00480, EC 2.7.2.4). Catalysed by aspartate kinase: EI981_09810, dapG (EI981_17520).
(2) 4-Phospho-L-aspartate <=> L-Aspartate 4-semialdehyde. L-Aspartate 4-semialdehyde + Orthophosphate + NADP+ <=> 4-Phospho-L-aspartate + NADPH + H+ (R02291, EC 1.2.1.11). Catalysed by aspartate-semialdehyde dehydrogenase: asd (EI981_22815).
(3) L-Aspartate 4-semialdehyde <=> L-Homoserine. L-Homoserine + NAD+ <=> L-Aspartate 4-semialdehyde + NADH + H+ (R01773, EC 1.1.1.3). Catalysed by homoserine dehydrogenase: EI981_23020. Alternatively: L-Homoserine + NADP+ <=> L-Aspartate 4-semialdehyde + NADPH + H+ (R01775, EC 1.1.1.3). Catalysed by homoserine dehydrogenase: EI981_23020.
(4) L-Homoserine <=> O-Succinyl-L-homoserine. Succinyl-CoA + L-Homoserine <=> CoA + O-Succinyl-L-homoserine (R01777, EC 2.3.1.46). Catalysed by homoserine O-acetyltransferase/O-succinyltransferase: EI981_14220, EI981_22225; homoserine O-succinyltransferase/O-acetyltransferase: metA (EI981_20950).
(5) O-Succinyl-L-homoserine <=> L-Cystathionine. O-Succinyl-L-homoserine + L-Cysteine <=> L-Cystathionine + Succinate (R03260, EC 2.5.1.48). Catalysed by cystathionine gamma-synthase: EI981_15635, EI981_20945.
(6) From the product of step 3: L-Homoserine <=> O-Phospho-L-homoserine. ATP + L-Homoserine <=> ADP + O-Phospho-L-homoserine (R01771, EC 2.7.1.39). Catalysed by homoserine kinase: EI981_23015.
(7) O-Phospho-L-homoserine <=> L-Cystathionine. Reaction R13363. No gene is listed for this step.
(8) L-Cystathionine <=> L-Homocysteine. L-Cystathionine + H2O <=> L-Homocysteine + Ammonia + Pyruvate (R01286, EC 4.4.1.13). Catalysed by cysteine-S-conjugate beta-lyase: EI981_20940; cysteine-S-conjugate beta-lyase: EI981_03605, EI981_11075, EI981_15630.
(9) L-Homocysteine <=> L-Methionine. 5-Methyltetrahydrofolate + L-Homocysteine <=> Tetrahydrofolate + L-Methionine (R00946, EC 2.1.1.13). Catalysed by 5-methyltetrahydrofolate--homocysteine methyltransferase: metH (EI981_11275); methionine synthase / methylenetetrahydrofolate reductase (NADH): EI981_09310. Alternatively: 5-Methyltetrahydropteroyltri-L-glutamate + L-Homocysteine <=> Tetrahydropteroyltri-L-glutamate + L-Methionine (R04405, EC 2.1.1.14). Catalysed by 5-methyltetrahydropteroyltriglutamate--homocysteine methyltransferase: metE (EI981_16995).

Heme biosynthesis, plants and bacteria, glutamate => heme (module M00121, complete in this genome):
(1) L-Glutamate <=> L-Glutamyl-tRNA(Glu). tRNA(Glu) + L-Glutamate + ATP <=> L-Glutamyl-tRNA(Glu) + Diphosphate + AMP (R05578, EC 6.1.1.17, 6.1.1.24). Catalysed by glutamyl-tRNA synthetase: EI981_17055; nondiscriminating glutamyl-tRNA synthetase: EI981_25620.
(2) L-Glutamyl-tRNA(Glu) <=> (S)-4-Amino-5-oxopentanoate. L-Glutamyl-tRNA(Glu) + NADPH + H+ <=> (S)-4-Amino-5-oxopentanoate + tRNA(Glu) + NADP+ (R04109, EC 1.2.1.70). Catalysed by glutamyl-tRNA reductase: EI981_23175.
(3) (S)-4-Amino-5-oxopentanoate <=> 5-Aminolevulinate. 5-Aminolevulinate <=> (S)-4-Amino-5-oxopentanoate (R02272, EC 5.4.3.8). Catalysed by glutamate-1-semialdehyde 2,1-aminomutase: EI981_03800, hemL (EI981_15570), EI981_15645, hemL (EI981_23150).
(4) 5-Aminolevulinate <=> Porphobilinogen. 2 5-Aminolevulinate <=> Porphobilinogen + 2 H2O (R00036, EC 4.2.1.24). Catalysed by porphobilinogen synthase: hemB (EI981_23155).
(5) Porphobilinogen <=> Hydroxymethylbilane. 4 Porphobilinogen + H2O <=> Hydroxymethylbilane + 4 Ammonia (R00084, EC 2.5.1.61). Catalysed by hydroxymethylbilane synthase: EI981_23165.
(6) Hydroxymethylbilane <=> Uroporphyrinogen III. Hydroxymethylbilane <=> Uroporphyrinogen III + H2O (R03165, EC 4.2.1.75). Catalysed by uroporphyrinogen-III synthase: EI981_26815; uroporphyrinogen III methyltransferase / synthase: cobA (EI981_23160).
(7) Uroporphyrinogen III <=> Coproporphyrinogen III. Uroporphyrinogen III <=> Coproporphyrinogen III + 4 CO2 (R03197, EC 4.1.1.37). Catalysed by uroporphyrinogen decarboxylase: hemE (EI981_19520).
(8) Coproporphyrinogen III <=> Protoporphyrinogen IX. Coproporphyrinogen III + 2 S-Adenosyl-L-methionine <=> Protoporphyrinogen IX + 2 CO2 + 2 L-Methionine + 2 5'-Deoxyadenosine (R06895, EC 1.3.98.3). Catalysed by oxygen-independent coproporphyrinogen III oxidase: EI981_06725.
(9) Protoporphyrinogen IX <=> Protoporphyrin. Protoporphyrinogen IX + 3 Oxygen <=> Protoporphyrin + 3 Hydrogen peroxide (R03222, EC 1.3.3.4). Catalysed by protoporphyrinogen/coproporphyrinogen III oxidase: hemG (EI981_15680).
(10) Protoporphyrin <=> Heme. Protoporphyrin + Fe2+ <=> Heme + 2 H+ (R00310, EC 4.98.1.1). Catalysed by protoporphyrin/coproporphyrin ferrochelatase: EI981_09640, EI981_19515.
